# Biosynthesis of nucleotide sugars - Hyphobacterium sp. CCMP332
KEGG pathway hyt01250
Organism: Hyphobacterium sp. CCMP332 (Prokaryotes > Bacteria > Alphaproteobacteria > Hyphobacterium)
Genes are placed on KEGG's reference pathway by orthology. The organism may not use every step.
Class: Pathway map

UDP-MurNAc biosynthesis, Fru-6P => UDP-MurNAc (module M00995, complete in this genome)
(1) D-Fructose 6-phosphate => D-Glucosamine 6-phosphate. L-Glutamine + D-Fructose 6-phosphate <=> L-Glutamate + D-Glucosamine 6-phosphate (R00768, EC 2.6.1.16). Catalysed by glutamine---fructose-6-phosphate transaminase (isomerizing): glmS (HXX25_00090).
(2) D-Glucosamine 6-phosphate => alpha-D-Glucosamine 1-phosphate. alpha-D-Glucosamine 1-phosphate <=> D-Glucosamine 6-phosphate (R02060, EC 5.4.2.10). Catalysed by phosphoglucosamine mutase: HXX25_00190.
(3) alpha-D-Glucosamine 1-phosphate => N-Acetyl-alpha-D-glucosamine 1-phosphate. Acetyl-CoA + alpha-D-Glucosamine 1-phosphate <=> CoA + N-Acetyl-alpha-D-glucosamine 1-phosphate (R05332, EC 2.3.1.157). Catalysed by bifunctional UDP-N-acetylglucosamine pyrophosphorylase / glucosamine-1-phosphate N-acetyltransferase: glmU (HXX25_07175).
(4) N-Acetyl-alpha-D-glucosamine 1-phosphate => UDP-N-acetyl-alpha-D-glucosamine. UTP + N-Acetyl-alpha-D-glucosamine 1-phosphate <=> Diphosphate + UDP-N-acetyl-alpha-D-glucosamine (R00416, EC 2.7.7.23). Catalysed by bifunctional UDP-N-acetylglucosamine pyrophosphorylase / glucosamine-1-phosphate N-acetyltransferase: glmU.
(5) UDP-N-acetyl-alpha-D-glucosamine => UDP-N-acetyl-3-(1-carboxyvinyl)-D-glucosamine. Phosphoenolpyruvate + UDP-N-acetyl-alpha-D-glucosamine <=> UDP-N-acetyl-3-(1-carboxyvinyl)-D-glucosamine + Orthophosphate (R00660, EC 2.5.1.7). Catalysed by UDP-N-acetylglucosamine 1-carboxyvinyltransferase: murA (HXX25_03465).
(6) UDP-N-acetyl-3-(1-carboxyvinyl)-D-glucosamine => UDP-N-acetylmuramate. UDP-N-acetylmuramate + NAD+ <=> UDP-N-acetyl-3-(1-carboxyvinyl)-D-glucosamine + NADH + H+ (R03191, EC 1.3.1.98). Catalysed by UDP-N-acetylmuramate dehydrogenase: murB (HXX25_02245). Alternatively: UDP-N-acetylmuramate + NADP+ <=> UDP-N-acetyl-3-(1-carboxyvinyl)-D-glucosamine + NADPH + H+ (R03192, EC 1.3.1.98). Catalysed by UDP-N-acetylmuramate dehydrogenase: murB.

dTDP-L-Rha biosynthesis, Glc-1P => dTDP-L-Rha (module M00793, complete in this genome)
(1) D-Glucose 1-phosphate => dTDP-glucose. dTTP + D-Glucose 1-phosphate <=> Diphosphate + dTDP-glucose (R02328, EC 2.7.7.24). Catalysed by glucose-1-phosphate thymidylyltransferase: rfbA (HXX25_08765).
(2) dTDP-glucose => dTDP-4-oxo-6-deoxy-D-glucose. dTDP-glucose <=> dTDP-4-oxo-6-deoxy-D-glucose + H2O (R06513, EC 4.2.1.46). Catalysed by dTDP-glucose 4,6-dehydratase: rfbB (HXX25_08770).
(3) dTDP-4-oxo-6-deoxy-D-glucose <=> dTDP-4-dehydro-beta-L-rhamnose (R06514, EC 5.1.3.13). Catalysed by dTDP-4-dehydrorhamnose 3,5-epimerase: rfbC (HXX25_09780).
(4) dTDP-4-dehydro-beta-L-rhamnose => dTDP-L-rhamnose. dTDP-L-rhamnose + NADP+ <=> dTDP-4-dehydro-beta-L-rhamnose + NADPH + H+ (R02777, EC 1.1.1.133). Catalysed by dTDP-4-dehydrorhamnose reductase: rfbD (HXX25_09775).

UDP-Glc biosynthesis, Glc => UDP-Glc (module M00549, complete in this genome)
(1) alpha-D-Glucose => alpha-D-Glucose 6-phosphate. ATP + alpha-D-Glucose <=> ADP + alpha-D-Glucose 6-phosphate (R01786, EC 2.7.1.2). Catalysed by glucokinase: glk (HXX25_10190).
(2) alpha-D-Glucose 6-phosphate => D-Glucose 1-phosphate. D-Glucose 1-phosphate <=> alpha-D-Glucose 6-phosphate (R00959, EC 5.4.2.2). Catalysed by phosphomannomutase / phosphoglucomutase: HXX25_00070.
(3) D-Glucose 1-phosphate => UDP-glucose. UTP + D-Glucose 1-phosphate <=> Diphosphate + UDP-glucose (R00289, EC 2.7.7.9). Catalysed by UTP--glucose-1-phosphate uridylyltransferase: galU (HXX25_00195).

GDP-Man biosynthesis, Fru-6P => GDP-Man (module M01000, complete in this genome)
(1) D-Fructose 6-phosphate <=> D-Mannose 6-phosphate. D-Mannose 6-phosphate <=> D-Fructose 6-phosphate (R00772, EC 5.3.1.8). Catalysed by mannose-1-phosphate guanylyltransferase / mannose-6-phosphate isomerase: cpsB (HXX25_00240).
(2) D-Mannose 6-phosphate <=> D-Mannose 1-phosphate (R01818, EC 5.4.2.8). Catalysed by phosphomannomutase / phosphoglucomutase: HXX25_00070.
(3) D-Mannose 1-phosphate => GDP-mannose. GTP + D-Mannose 1-phosphate <=> Diphosphate + GDP-mannose (R00885, EC 2.7.7.13). Catalysed by mannose-1-phosphate guanylyltransferase / mannose-6-phosphate isomerase: cpsB.

UDP-Gal biosynthesis, Gal => UDP-Gal (module M00554, complete in this genome)
(1) alpha-D-Galactose => alpha-D-Galactose 1-phosphate. ATP + alpha-D-Galactose <=> ADP + alpha-D-Galactose 1-phosphate (R01092, EC 2.7.1.6). Catalysed by galactokinase: HXX25_10330.
(2) alpha-D-Galactose 1-phosphate => UDP-alpha-D-galactose. UDP-glucose + alpha-D-Galactose 1-phosphate <=> D-Glucose 1-phosphate + UDP-alpha-D-galactose (R00955, EC 2.7.7.12). Catalysed by UDPglucose--hexose-1-phosphate uridylyltransferase: HXX25_10335.

UDP-GlcA/GalA biosynthesis, UDP-Glc => UDP-GlcA => UDP-GalA (module M00999, complete in this genome)
(1) UDP-glucose => UDP-glucuronate. UDP-glucose + H2O + 2 NAD+ <=> UDP-glucuronate + 2 NADH + 2 H+ (R00286, EC 1.1.1.22). Catalysed by UDPglucose 6-dehydrogenase: HXX25_00065.
(2) UDP-glucuronate <=> UDP-D-galacturonate (R01385, EC 5.1.3.6). Catalysed by UDP-glucuronate 4-epimerase: HXX25_00225.

CMP-KDO biosynthesis, ribulose-5P => CMP-KDO (module M00063, partly present)
(1) D-Ribulose 5-phosphate => D-Arabinose 5-phosphate. D-Arabinose 5-phosphate <=> D-Ribulose 5-phosphate (R01530, EC 5.3.1.13). Catalysed by arabinose-5-phosphate isomerase: HXX25_00060.
(2) D-Arabinose 5-phosphate => 3-Deoxy-D-manno-octulosonate 8-phosphate. 3-Deoxy-D-manno-octulosonate 8-phosphate + Orthophosphate <=> Phosphoenolpyruvate + D-Arabinose 5-phosphate + H2O (R03254, EC 2.5.1.55). Catalysed by 2-dehydro-3-deoxyphosphooctonate aldolase (KDO 8-P synthase): kdsA (HXX25_04920).
(3) 3-Deoxy-D-manno-octulosonate 8-phosphate => 3-Deoxy-D-manno-octulosonate. Reaction R03350. No gene is listed for this step.
(4) 3-Deoxy-D-manno-octulosonate => CMP-3-deoxy-D-manno-octulosonate. CTP + 3-Deoxy-D-manno-octulosonate <=> Diphosphate + CMP-3-deoxy-D-manno-octulosonate (R03351, EC 2.7.7.38). Catalysed by 3-deoxy-manno-octulosonate cytidylyltransferase (CMP-KDO synthetase): kdsB (HXX25_09470).

UDP-MurNAc biosynthesis, anhMurNAc => UDP-MurNAc (module M00996, partly present)
(1) 1,6-Anhydro-N-acetyl-beta-muramate => N-Acetylmuramic acid 6-phosphate. ATP + 1,6-Anhydro-N-acetyl-beta-muramate + H2O <=> ADP + N-Acetylmuramic acid 6-phosphate (R12755, EC 2.7.1.170). Catalysed by anhydro-N-acetylmuramic acid kinase: HXX25_04085.
(2) N-Acetylmuramic acid 6-phosphate => N-Acetylmuramate. Reaction R11785. No gene is listed for this step.
(3) N-Acetylmuramate => N-Acetylmuramic acid alpha-1-phosphate. N-Acetylmuramate + ATP <=> N-Acetylmuramic acid alpha-1-phosphate + ADP (R11024, EC 2.7.1.221). Catalysed by N-acetylmuramate 1-kinase: HXX25_12660.
(4) N-Acetylmuramic acid alpha-1-phosphate => UDP-N-acetylmuramate. N-Acetylmuramic acid alpha-1-phosphate + UTP <=> UDP-N-acetylmuramate + Diphosphate (R11025, EC 2.7.7.99). Catalysed by N-acetyl-alpha-D-muramate 1-phosphate uridylyltransferase: HXX25_12655.

Further reactions
* UDP-N-acetyl-alpha-D-glucosamine => UDP-2-acetamido-2,6-dideoxy-beta-L-arabino-hexos-4-ulose. UDP-N-acetyl-alpha-D-glucosamine <=> UDP-2-acetamido-2,6-dideoxy-beta-L-arabino-hexos-4-ulose + H2O (R09697, EC 4.2.1.115). Catalysed by UDP-N-acetylglucosamine 4,6-dehydratase: pseB (HXX25_02805).
* Pseudaminic acid => CMP-pseudaminic acid. Pseudaminic acid + CTP <=> CMP-pseudaminic acid + Diphosphate (R09843, EC 2.7.7.81). Catalysed by pseudaminic acid cytidylyltransferase: HXX25_02785.
* D-glycero-beta-D-manno-Heptose 7-phosphate => D-glycero-beta-D-manno-Heptose 1,7-bisphosphate. ATP + D-glycero-beta-D-manno-Heptose 7-phosphate <=> ADP + D-glycero-beta-D-manno-Heptose 1,7-bisphosphate (R05646, EC 2.7.1.167). Catalysed by D-beta-D-heptose 7-phosphate kinase / D-beta-D-heptose 1-phosphate adenosyltransferase: rfaE2 (HXX25_04915).
* D-glycero-beta-D-manno-Heptose 1-phosphate => ADP-D-glycero-beta-D-manno-heptose. ATP + D-glycero-beta-D-manno-Heptose 1-phosphate <=> Diphosphate + ADP-D-glycero-beta-D-manno-heptose (R05644, EC 2.7.7.70). Catalysed by D-beta-D-heptose 7-phosphate kinase / D-beta-D-heptose 1-phosphate adenosyltransferase: rfaE2.
* UDP-D-xylose <=> UDP-L-arabinose. UDP-L-arabinose <=> UDP-D-xylose (R01473, EC 5.1.3.5). Catalysed by UDP-arabinose 4-epimerase: galE (HXX25_10325).
* UDP-N-acetyl-alpha-D-glucosamine <=> UDP-N-acetyl-D-mannosamine (R00420, EC 5.1.3.14). Catalysed by UDP-N-acetylglucosamine 2-epimerase (non-hydrolysing): wecB (HXX25_03375).
* UDP-glucose <=> UDP-alpha-D-galactose (R00291, EC 5.1.3.2). Catalysed by UDP-glucose 4-epimerase: HXX25_00130.
* alpha-D-Glucose 6-phosphate <=> D-Fructose 6-phosphate (R13199, EC 5.3.1.9). Catalysed by glucose-6-phosphate isomerase: pgi (HXX25_08445).
* UDP-glucose => UDP-6-sulfoquinovose. UDP-glucose + Sulfite <=> UDP-6-sulfoquinovose + H2O (R05775, EC 3.13.1.1). Catalysed by UDP-sulfoquinovose synthase: HXX25_00155, HXX25_09785.
* N-Acetyl-D-glucosamine => N-Acetyl-alpha-D-glucosamine 1-phosphate. N-Acetyl-D-glucosamine + ATP <=> N-Acetyl-alpha-D-glucosamine 1-phosphate + ADP (R08968, EC 2.7.1.162, 2.7.1.-). Catalysed by N-acetylmuramate 1-kinase: HXX25_12660.
* D-Fructose => D-Fructose 6-phosphate. ATP + D-Fructose <=> ADP + D-Fructose 6-phosphate (R00760, EC 2.7.1.4). Catalysed by fructokinase: HXX25_05815.

Modules complete in this genome
* UDP-Glc biosynthesis, Glc => UDP-Glc (M00549)
* UDP-Gal biosynthesis, Gal => UDP-Gal (M00554)
* dTDP-L-Rha biosynthesis, Glc-1P => dTDP-L-Rha (M00793)
* UDP-GlcNAc biosynthesis, prokaryotes, Fru-6P => UDP-GlcNAc (M00909)
* UDP-MurNAc biosynthesis, Fru-6P => UDP-MurNAc (M00995)
* UDP-GlcA/GalA biosynthesis, UDP-Glc => UDP-GlcA => UDP-GalA (M00999)
* GDP-Man biosynthesis, Fru-6P => GDP-Man (M01000)
